Pathway: Phosphotransferase system (PTS) - Rhodococcus sp. DN22
KEGG pathway rhoo02060
Organism: Rhodococcus sp. DN22 (Prokaryotes > Bacteria > Actinomycetota > Rhodococcus)
Genes are placed on KEGG's reference pathway by orthology. The organism may not use every step.
Class: Environmental Information Processing > Membrane transport

The phosphoenolpyruvate (PEP)-dependent phosphotransferase system (PTS) is a major mechanism used by bacteria for uptake of carbohydrates, particularly hexoses, hexitols, and disaccharides, where the source of energy is from PEP. The PTS consists of two general components, enzyme I (EI) and histidine phosphocarrier protein (HPr), and of membrane-bound sugar specific permeases (enzymes II). Each enzyme II (EII) complex consists of one or two hydrophobic integral membrane domains (domains C and D) and two hydrophilic domains (domains A and B). EII complexes may exist as distinct proteins or as a single multidomain protein. The PTS catalyzes the uptake of carbohydrates and their conversion into their respective phosphoesters during transport. There are four successive phosphoryl transfers in the PTS. Initial autophosphorylation of EI, using PEP as a substrate, is followed by transfer of the phosphoryl group from EI to HPr. EIIA catalyzes the self-phosphoryl transfer from HPr after which the phosphoryl group is transferred to histidine or cysteine residues of EIIB. The sugar is transported through the membrane-bound EIIC and is phosphorylated by the appropriate sugar-specific EIIB.

Interactions and regulation (reference wiring, genes placed by orthology):
- ptsP/RA302_13205 [ptsI] activates RA302_13185 [ptsH]/RA302_19165 [ptsH] by phosphorylation.
- RA302_13185 [ptsH]/RA302_19165 [ptsH] activates RA302_19180 [crr] and RA302_19170 [nagE] by phosphorylation.
- RA302_19180 [crr] is linked to D-Glucose 6-phosphate (relation type not given).
- RA302_19170 [nagE] is linked to N-Acetyl-D-glucosamine 6-phosphate (relation type not given).
- RA302_19180 [crr] is linked to Maltose 6'-phosphate/D-Glucose 6-phosphate (relation type not given).
- RA302_19180 [crr] is linked to Arbutin 6-phosphate/Salicin 6-phosphate/6-Phospho-beta-D-glucosyl-(1,4)-D-glucose (relation type not given).
- RA302_19180 [crr] is linked to N-Acetylmuramic acid 6-phosphate (relation type not given).
- RA302_19180 [crr] is linked to alpha,alpha'-Trehalose 6-phosphate (relation type not given).
- RA302_13185 [ptsH]/RA302_19165 [ptsH] activates RA302_13190 [fruA] by phosphorylation.
- D-Glucose is linked to RA302_19180 [crr] (relation type not given).
- RA302_13195 [fruK] is linked to beta-D-Fructose 1,6-bisphosphate (relation type not given).
- N-Acetyl-D-glucosamine is linked to RA302_19170 [nagE] (relation type not given).
- Maltose/D-Glucose is linked to RA302_19180 [crr] (relation type not given).
- Arbutin/Salicin/Cellobiose is linked to RA302_19180 [crr] (relation type not given).
- alpha,alpha-Trehalose is linked to RA302_19180 [crr] (relation type not given).
- N-Acetylmuramate is linked to RA302_19180 [crr] (relation type not given).

Genes:
- RA302_13185: phosphocarrier protein HPr [K02784]
- RA302_13190: fructose PTS system EIIBC or EIIC component [K02770; EC 2.7.1.202]
- RA302_13195: 1-phosphofructokinase [K00882; EC 2.7.1.56]
- RA302_13205: phosphoenolpyruvate-protein phosphotransferase (PTS system enzyme I) [K08483; EC 2.7.3.9]
- ptsP (RA302_19160): phosphoenolpyruvate--protein phosphotransferase [K08483; EC 2.7.3.9]
- RA302_19165: phosphocarrier protein HPr [K02784]
- RA302_19170: N-acetylglucosamine PTS system EIICBA or EIICB component [K02804; EC 2.7.1.193]
- RA302_19180: sugar PTS system EIIA component [K02777; EC 2.7.1.-]

Compounds on the reference map, across all species:
Pyruvate; D-Glucose; Ascorbate; Phosphoenolpyruvate; Sucrose; D-Glucose 6-phosphate; D-Fructose; D-Galactose; N-Acetyl-D-glucosamine; D-Mannose; Cellobiose; Maltose; Lactose; D-Mannose 6-phosphate; D-Glucosamine; D-Glucosamine 6-phosphate; D-Fructose 1,6-bisphosphate; N-Acetyl-D-glucosamine 6-phosphate; Mannitol; D-Mannitol 1-phosphate; alpha,alpha'-Trehalose 6-phosphate; Nitrogen; D-Sorbitol; alpha,alpha-Trehalose; D-Fructose 1-phosphate; Sorbitol 6-phosphate; D-Galactose 6-phosphate; N-Acetyl-D-galactosamine; Salicin; Sorbose; Chitobiose; Galactitol; D-Glucoside; D-Galactosamine; N-Acetylmuramate; Sorbose 1-phosphate; Maltose 6'-phosphate; 2-Amino-2-deoxy-D-gluconate; 6-Phospho-beta-D-glucosyl-(1,4)-D-glucose; Lactose 6'-phosphate; Arbutin; Arbutin 6-phosphate; Salicin 6-phosphate; Galactitol 1-phosphate; N-Acetyl-D-galactosamine 6-phosphate; D-Galactosamine 6-phosphate; 2-O-(alpha-D-Mannosyl)-D-glycerate; L-Ascorbate 6-phosphate; Fructoselysine; Fructoselysine 6-phosphate; Sucrose 6-phosphate; N-Acetylmuramic acid 6-phosphate; 2-O-(6-Phospho-alpha-mannosyl)-D-glycerate; D-Glucosaminate-6-phosphate; Glucoselysine; Glucoselysine-6-phosphate; N,N'-Diacetylchitobiose 6'-phosphate

Related pathways:
- Fructose and mannose metabolism
